Leptolyngbya_sp.O-77 (paromita98/RECONSTRUCTION-OF-GENOME-SCALE-METABOLIC-MODEL): reductive TCA cycle I
Organism: an organism or community that the file does not name
24 reactions and 7 genes.

- NAD + L-Malate <=> H+ + NADH + Oxaloacetate in the cytosol. (S)-malate:NAD+ oxidoreductase (EC 1.1.1.37), encoded by NZ_AP017367_1_4465484_4464633.
- L-Malate <=> H2O + Fumarate in the cytosol. (S)-malate hydro-lyase (fumarate-forming) (EC 4.2.1.2), encoded by NZ_AP017367_1_2391828_2390440.
- Fumarate + Menaquinol 8 => Succinate + Menaquinone 8 in the cytosol. fumarate reductase (EC 1.3.5.1), encoded by NZ_AP017367_1_1812953_1811457.
- ATP + CoA + Succinate <=> Phosphate + ADP + Succinyl-CoA in the cytosol. Succinate:CoA ligase (ADP-forming) (EC 6.2.1.5), encoded by NZ_AP017367_1_2642024_2642890.
- Succinate + Ubiquinone-8 => Fumarate + Ubiquinol-8 in the cytosol. fumarate reductase complex (i.e. FRD, involved in anaerobic respiration, repressed in aerobic respiration) (EC 1.3.5.1), encoded by NZ_AP017367_1_2051382_2053028.
- Fumarate + 2-Demethylmenaquinol 8 => Succinate + 2-Demethylmenaquinone 8 in the cytosol. fumarate reductase (EC 1.3.5.1), encoded by NZ_AP017367_1_1812953_1811457.
- Succinate + Ubiquinone-6 => Fumarate + Ubiquinol-6 in the cytosol. Succinic dehydrogenase (EC 1.3.5.1), encoded by NZ_AP017367_1_2051382_2053028.
- Fumarate [cytosol] + mql7 [extracellular space] <=> Succinate [cytosol] + Menaquinone 7 [extracellular space]. succinate dehydrogenase (menaquinol 7:0 proton) (EC 1.3.5.1), encoded by NZ_AP017367_1_1812953_1811457.
- Fumarate [cytosol] + methymenaquinol 7 [extracellular space] => Succinate [cytosol] + methylmenaquinone 7 [extracellular space]. succinate dehydrogenase (methylmenaquinol 7: 0proton) (EC 1.3.5.1), encoded by NZ_AP017367_1_1812953_1811457.
- Citrate <=> Isocitrate in the cytosol. citrate hydroxymutase (EC 4.2.1.3, 4.2.1.4), encoded by NZ_AP017367_1_398996_396423.
- NADP + Isocitrate => CO2 + 2-Oxoglutarate + NADPH in the cytosol. Isocitrate:NADP+ oxidoreductase (decarboxylating) (EC 1.1.1.42), encoded by NZ_AP017367_1_4127478_4126063.
- NADP + Isocitrate <=> H+ + NADPH + Oxalosuccinate in the cytosol. Isocitrate:NADP+ oxidoreductase (decarboxylating) (EC 1.1.1.42), encoded by NZ_AP017367_1_4127478_4126063.
- H+ + Oxalosuccinate => CO2 + 2-Oxoglutarate in the cytosol. oxalosuccinate carboxy-lyase (2-oxoglutarate-forming) (EC 1.1.1.42), encoded by NZ_AP017367_1_4127478_4126063.
- NADP + D-threo-Isocitric acid <=> H+ + NADPH + Oxalosuccinate in the cytosol. Isocitrate:NADP+ oxidoreductase (EC 1.1.1.42), encoded by NZ_AP017367_1_4127478_4126063.
- NADP + D-erythro-Isocitric acid <=> H+ + NADPH + Oxalosuccinate in the cytosol. Isocitrate:NADP+ oxidoreductase (EC 1.1.1.42), encoded by NZ_AP017367_1_4127478_4126063.
- Isocitrate <=> H2O + cis-Aconitate in the cytosol. isocitrate hydro-lyase (cis-aconitate-forming) (EC 4.2.1.3, 4.2.1.4), encoded by NZ_AP017367_1_398996_396423.
- Citrate <=> H2O + cis-Aconitate in the cytosol. citrate hydro-lyase (cis-aconitate-forming) (EC 4.2.1.3, 4.2.1.4), encoded by NZ_AP017367_1_398996_396423.
- D-threo-Isocitric acid <=> H2O + cis-Aconitate in the cytosol. isocitrate hydro-lyase (cis-aconitate-forming) (EC 4.2.1.3, 4.2.1.4), encoded by NZ_AP017367_1_398996_396423.
- D-erythro-Isocitric acid <=> H2O + cis-Aconitate in the cytosol. isocitrate hydro-lyase (cis-aconitate-forming) (EC 4.2.1.3, 4.2.1.4), encoded by NZ_AP017367_1_398996_396423.
- H+ + ATP + CoA + Itaconate <=> Phosphate + ADP + Itaconyl-CoA in the cytosol. Itaconate:CoA ligase (ADP-forming) (EC 6.2.1.5), encoded by NZ_AP017367_1_2642024_2642890.
- Citrate <=> D-threo-Isocitric acid in the cytosol. citrate hydroxymutase (EC 4.2.1.3, 4.2.1.4), encoded by NZ_AP017367_1_398996_396423.
- NADP + D-threo-Isocitric acid => CO2 + 2-Oxoglutarate + NADPH in the cytosol. Isocitrate:NADP+ oxidoreductase (decarboxylating) (EC 1.1.1.42), encoded by NZ_AP017367_1_4127478_4126063.
- Citrate <=> D-erythro-Isocitric acid in the cytosol. citrate hydroxymutase (EC 4.2.1.3, 4.2.1.4), encoded by NZ_AP017367_1_398996_396423.
- NADP + D-erythro-Isocitric acid => CO2 + 2-Oxoglutarate + NADPH in the cytosol. Isocitrate:NADP+ oxidoreductase (decarboxylating) (EC 1.1.1.42), encoded by NZ_AP017367_1_4127478_4126063.